One subsystem of MGYG000314508.gff (ParkinsonLab/ChickenGIT_modeling), a genome-scale metabolic model of an organism or community that the file does not name: 4 reactions and 1 gene.
The model file names no subsystems; reactions are grouped by the subsystem or pathway that their identifiers have in BiGG, VMH, KEGG or MetaCyc, so a group may be only a fragment of its pathway.

1. Anaerobic Adenosine desoxribonucleotide-triphosphate reductase, EC 1.1.98.6
   H+ + ATP + Formate -> H2O + CO2 + dATP  (cytosol)
   Genes: MGYG000314508_33_4031_1788

2. Anaerobic Cytosine desoxribonucleotide-triphosphate reductase, EC 1.1.98.6
   H+ + Formate + CTP -> H2O + CO2 + dCTP  (cytosol)
   Genes: MGYG000314508_33_4031_1788

3. Anaerobic Guanine desoxribonucleotide-triphosphate reductase, EC 1.1.98.6
   H+ + Formate + GTP -> H2O + CO2 + dGTP  (cytosol)
   Genes: MGYG000314508_33_4031_1788

4. Anaerobic Uridine desoxribonucleotide-triphosphate reductase, EC 1.1.98.6
   H+ + Formate + UTP -> H2O + CO2 + dUTP  (cytosol)
   Genes: MGYG000314508_33_4031_1788

Subsystem: guanosine deoxyribonucleotides de novo biosynthesis II